One subsystem of 1196166.3 (emmamglass/PATHGENN), a genome-scale metabolic model of Listeria monocytogenes serotype 1/2a str. 10-0813: 23 reactions and 35 genes.
The model file names no subsystems; reactions are grouped by the subsystem or pathway that their identifiers have in BiGG, VMH, KEGG or MetaCyc, so a group may be only a fragment of its pathway.
Gene identifiers with a prefix, such as apra:G3A50_06285, appear to be sequence matches in KEGG and can belong to other species.

1. Betaine-Aldehyde Dehydrogenase, EC 1.2.1.8
   Betaine aldehyde + H2O + NAD <=> BET + NADH + 2 H+  (cytosol)
   Genes: apra:G3A50_06285

2. P-Cumic Alcohol:Nadp+ Oxidoreductase, EC 1.2.1.8
   H2O + NADP + Betaine aldehyde <=> NADPH + 2 H+ + BET  (cytosol)
   Genes: apra:G3A50_06285

3. Aspartate Kinase, EC 2.7.2.4
   L-Aspartate + ATP <=> 4-Phospho-L-aspartate + ADP  (cytosol)
   Genes: lmt:LMRG_02719 or lmt:LMRG_00888 or lmo:lmo1235

4. Aspartate-Semialdehyde Dehydrogenase, EC 1.2.1.11
   NADPH + H+ + 4-Phospho-L-aspartate <=> L-Aspartate4-semialdehyde + NADP + Phosphate  (cytosol)
   Genes: lmt:LMRG_00889 or kci:CKCE_0405

5. Homoserine Dehydrogenase, EC 1.1.1.3
   NAD + L-Homoserine <=> NADH + H+ + L-Aspartate4-semialdehyde  (cytosol)
   Genes: lmn:LM5578_2742

6. Homoserine Dehydrogenase, EC 1.1.1.3
   NADP + L-Homoserine <=> NADPH + H+ + L-Aspartate4-semialdehyde  (cytosol)
   Genes: lmn:LM5578_2742

7. L-O-Phosphoserine phosphohydrolase, EC 3.1.3.3
   phosphoserine + H2O => Phosphate + L-Serine  (cytosol)
   Genes: bsy:I653_06750 or obj:EIO64_02585 or paee:R70331_02005 or fpl:Ferp_0598

8. Tryptophan Synthase, EC 4.2.1.20
   L-Serine + Indoleglycerol phosphate <=> H2O + L-Tryptophan + Glyceraldehyde3-phosphate  (cytosol)
   Genes: lmo:lmo1627 or lmo:lmo1628

9. 5,10-Methylenetetrahydrofolate:glycine hydroxymethyltransferase, EC 2.1.2.1
   L-Serine + Tetrahydrofolate <=> H2O + Glycine + 5-10-Methylenetetrahydrofolate  (cytosol)
   Genes: min:Minf_1669 or lmo:lmo2539 or rgl:CS053_14505

10. Rxn0-5234.M.Chlamyexp.L-Allo-Threonine, EC 4.1.2.48, 4.1.2.49, 4.1.2.5
   L-Allothreonine <=> Glycine + Acetaldehyde  (cytosol)
   Genes: lcp:LC55x_3629

11. Threonine Aldolase, EC 4.1.2.5
   L-Threonine <=> Glycine + Acetaldehyde  (cytosol)
   Genes: lcp:LC55x_3629

12. Glycine-Cleavage Complex (Lipoylprotein), Mitochondrial, EC 1.4.4.2
   Glycine + H+ + Lipoylprotein <=> S-Aminomethyldihydrolipoylprotein + CO2  (cytosol)
   Genes: lmt:LMRG_00799 or lmo:lmo1350

13. S-Aminomethyldihydrolipoylprotein:(6S)-Tetrahydrofolate Aminomethyltransferase (Ammonia-Forming), EC 2.1.2.10
   Tetrahydrofolate + S-Aminomethyldihydrolipoylprotein <=> NH3 + 5-10-Methylenetetrahydrofolate + Dihydrolipolprotein  (cytosol)
   Genes: lmt:LMRG_00798

14. dihydrolipoylprotein:NAD+ oxidoreductase, EC 1.8.1.4
   Dihydrolipolprotein + NAD <=> Lipoylprotein + NADH + H+  (cytosol)
   Genes: lmo:lmo1055 or lmt:LMRG_00821

15. L-Serine Ammonia-Lyase, EC 4.2.1.13, 4.3.1.17, 4.3.1.19
   L-Serine => NH3 + Pyruvate  (cytosol)
   Genes: lmo:lmo1991 or lmo:lmo1812 or lmt:LMRG_00960

16. D-Glycerate Dehydrogenase, EC 1.1.1.26, 1.1.1.29, 1.1.1.81
   NAD + Glycerate <=> NADH + H+ + Hydroxypyruvate  (cytosol)
   Genes: kro:BVG79_p1000110 or lmt:LMRG_02329

17. Creatine amidinohydrolase, EC 3.5.3.3
   Creatine + H2O => Urea + Sarcosine  (cytosol)
   Genes: mamo:A6B35_32655 or sace:GIY23_15095

18. N2-acetyl-L-2,4-diaminobutanoate amidohydrolase, EC 3.5.1.-, 3.5.1.125
   (2S)-2-acetamido-4-aminobutanoate + H2O <=> L-2,4-Diaminobutyrate + Acetate  (cytosol)
   Genes: daa:AKL17_0185

19. ATP:L-homoserine O-phosphotransferase, EC 2.7.1.39
   L-Homoserine + ATP => ADP + H+ + O-Phospho-L-homoserine  (cytosol)
   Genes: pace:A6070_03940 or lmn:LM5578_2740

20. O-Phospho-L-homoserine phospho-lyase (adding water), EC 4.2.3.1, 4.2.99.2
   O-Phospho-L-homoserine + H2O => L-Threonine + Phosphate  (cytosol)
   Genes: lmo:lmo2546

21. L-serine dehydratase, EC 4.3.1.19
   L-Threonine => NH3 + 2-Oxobutyrate  (cytosol)
   Genes: lmo:lmo1991

22. 3Php Transaminase, EC 2.6.1.52
   2-Oxoglutarate + phosphoserine <=> 3-Phosphonooxypyruvate + L-Glutamate  (cytosol)
   Genes: lmn:LM5578_0032

23. Phosphoglycerate Dehydrogenase, EC 1.1.1.95
   NAD + 3-Phosphoglycerate <=> NADH + H+ + 3-Phosphonooxypyruvate  (cytosol)
   Genes: lmo:lmo2824

Subsystem: Glycine, serine and threonine metabolism